The Consensus Genome-Scale Metabolic Model of Yeast (hongzhonglu/digital_cell_course), a genome-scale metabolic model of Saccharomyces cerevisiae S288C: subsystems with one or two reactions

- H+ + L-alanine + pimeloyl-CoA → 8-amino-7-oxononanoate + carbon dioxide + coenzyme A in the cytoplasm. 8-amino-7-oxononanoate synthase, no gene assigned. PMID 16269718. model.S(601,77) curated (PR #222)
- dethiobiotin + polysulphur ⇌ biotin + 2 H+ in the cytoplasm. biotin synthase (EC 2.8.1.6), encoded by BIO2.
Subsystem: Biotin metabolism

- (R)-carnitine + acetyl-CoA → coenzyme A + O-acetylcarnitine in the cytoplasm. carnitine O-acetyltransferase (EC 2.3.1.7), encoded by YAT1 or YAT2. PMID 11329169.
Subsystem: Carnitine metabolism

- dihydroxyacetone phosphate → methylglyoxal + phosphate in the cytoplasm. methylglyoxal synthase, no gene assigned.
Subsystem: Propanoate metabolism

- 2 H+ + 2 superoxide → hydrogen peroxide + oxygen in the mitochondrion. superoxide:superoxide oxidoreductase (EC 1.15.1.1), encoded by SOD2. added after new annotation (PR #142) | rxnDirection curated (PR #227)
- 2 H+ + 2 superoxide → hydrogen peroxide + oxygen in the cytoplasm. superoxide:superoxide oxidoreductase (EC 1.15.1.1), encoded by SOD1. added after new annotation (PR #142) | rxnDirection curated (PR #227)
Subsystem: Superoxide metabolism

- Zn(2+) [mitochondrion] ⇌ Zn(2+) [vacuole]. Zinc transporter YKE4, encoded by ZRC1 or COT1. added after new annotation (PR #142)
Subsystem: Transport [m, v]

- H2O + Benzamide ⇌ ammonium + Benzoate in the cytoplasm. Acylamide aminohydrolase (EC 3.5.1.4), encoded by AMD2. added after new annotation (PR #142)
Subsystem: Other

- H2O + cysteamine S-phosphate → phosphate + cysteamine in the cytoplasm. alkaline phosphatase (EC 3.1.3.-), no gene assigned. added after the Biolog update (PR #149); rhea:37251;cysteamine S-phosphate_P Source
- oxygen + cysteamine → H+ + hypotaurine in the cytoplasm. Cysteamine:oxygen oxidoreductase (EC 1.13.11.19), no gene assigned. added after the Biolog update (PR #149); rhea:14409;cysteamine S-phosphate_P Source
Subsystem: Taurine and hypotaurine metabolism